Organism: Prevotella pallens ATCC 700821
Category: Metabolite Pathway / Metabolic
Propagated by homology from SMP0001778

Summary:
Phospholipids are membrane components in E. coli. The major phospholipids of E. coli are phosphatidylethanolamine, phosphatidylglycerol, and cardiolipin. All phospholipids contain sn-glycerol-3-phosphate esterified with fatty acids at the sn-1 and sn-2 positions. The reaction starts from a glycerone phosphate (dihydroxyacetone phosphate) produced in glycolysis. The glycerone phosphate is transformed into an sn-glycerol 3-phosphate (glycerol 3 phosphate) by NADPH-driven glycerol-3-phosphate dehydrogenase. sn-Glycerol 3-phosphate is transformed to a 1-acyl-sn-glycerol 3-phosphate (lysophosphatidic acid). This can be achieved by an sn-glycerol-3-phosphate acyltransferase that interacts either with a long-chain acyl-CoA or with an acyl-[acp]. The 1-acyl-sn-glycerol 3-phosphate is transformed into a 1,2-diacyl-sn-glycerol 3-phosphate (phosphatidic acid) through a 1-acylglycerol-3-phosphate O-acyltransferase. This compound is then converted into a CPD-diacylglycerol through a CTP phosphatidate cytididyltransferase. CPD-diacylglycerol can be transformed either into an L-1-phosphatidylserine or an L-1-phosphatidylglycerol-phosphate through a phosphatidylserine synthase or a phosphatidylglycerophosphate synthase, respectively. The L-1-phosphatidylserine transforms into L-1-phosphatidylethanolamine through a phosphatidylserine decarboxylase. On the other hand, L-1-phosphatidylglycerol-phosphate gets transformed into an L-1-phosphatidyl-glycerol through a phosphatidylglycerophosphatase. These 2 products combine to produce a cardiolipin and an ethanolamine. The L-1 phosphatidyl-glycerol can also interact with cardiolipin synthase resulting in a glycerol and a cardiolipin.

Pathway: Phospholipid Biosynthesis CL(10:0/19:1(9Z)/10:0/19:1(9Z)) (SMP0559616)